Latilactobacillus_curvatus_ELA214061_testmultiplegenomes (TheMEMOLab/SalmonMicrobialGenomeAtlas_SMGA): Glyoxylate and dicarboxylate metabolism
Organism: Latilactobacillus curvatus
3 reactions and 2 genes.

reaction | equation | compartment | EC | gene rule | PMID
PGLYCP: Phosphoglycolate Phosphatase | 2-phosphonatoglycolate(3-) + H2O → glycolate + phosphate | cytosol | 3.1.3.18 | Latilactobacillus_curvatus_ELA214061__testmultiplegenomes.RAST.CDS.1523 | -
TRSAR: tartronate semialdehyde reductase irreversible | 2-Hydroxy-3-oxopropanoate + H+ + NADH → D-glycerate + NAD+ | cytosol | - | Latilactobacillus_curvatus_ELA214061__testmultiplegenomes.RAST.CDS.1685 | -
TRSARry: tartronate semialdehyde reductase, NADP | 2-Hydroxy-3-oxopropanoate + H+ + NADPH ⇌ D-glycerate + NADP+ | cytosol | - | Latilactobacillus_curvatus_ELA214061__testmultiplegenomes.RAST.CDS.1685 | -